One subsystem of Listeria_monocytogenes_EGD-e_SEED_model (yw595/SEED), a genome-scale metabolic model of Listeria monocytogenes EGD: 4 reactions and 2 genes.

1. L-Aspartate:2-oxoglutarate aminotransferase, EC 2.6.1.57
   Oxaloacetate + Pretyrosine ⇌ L-Aspartate + Prephenate  (cytosol)
   Genes: peg.1916

2. Prephenate:NADP+ oxidoreductase(decarboxylating), EC 1.3.1.13
   NADP + Prephenate → NADPH + CO2 + p-hydroxyphenylpyruvate  (cytosol)
   Genes: peg.1915

3. L-Tyrosine:2-oxoglutarate aminotransferase, EC 2.6.1.1, 2.6.1.9
   2-Oxoglutarate + L-Tyrosine ⇌ L-Glutamate + p-hydroxyphenylpyruvate  (cytosol)
   Genes: peg.1916

4. L-Phenylalanine:2-oxoglutarate aminotransferase, EC 2.6.1.1, 2.6.1.9
   2-Oxoglutarate + L-Phenylalanine ⇌ L-Glutamate + Phenylpyruvate  (cytosol)
   Genes: peg.1916

Subsystem: Phenylalanine and Tyrosine Branches from Chorismate